L_lactis_fbc_delGLNS_delGLUSx_delGLUSy (behzadk/ParaGEM): Threonine and Lysine Metabolism
Organism: an organism or community that the file does not name
13 reactions and 13 genes.
The model file names no subsystems; reactions are grouped by the subsystem or pathway that their identifiers have in BiGG, VMH, KEGG or MetaCyc, so a group may be only a fragment of its pathway.

reaction | equation | compartment | EC | gene rule | PMID
Aspartate kinase | L-Aspartate + ATP <-> 4-Phospho-L-aspartate + ADP | cytosol | 2.7.2.4 | AAK04838_1 | -
Aspartate-semialdehyde dehydrogenase | L-Aspartate 4-semialdehyde + NADP+ + Phosphate <-> 4-Phospho-L-aspartate + H+ + NADPH | cytosol | 1.2.1.11 | AAK05720_1 | -
L-allo-threonine dehydrogenase | L-Allo-threonine + NADP+ <-> L-2-Amino-3-oxobutanoate + H+ + NADPH | cytosol | 1.1.1.381 | AAK05407_1 or AAK05636_1 | -
Homoserine dehydrogenase (NADPH) | L-Homoserine + NADP+ <-> L-Aspartate 4-semialdehyde + H+ + NADPH | cytosol | 1.1.1.3 | AAK05257_1 | -
Dihydrodipicolinate synthase | L-Aspartate 4-semialdehyde + Pyruvate -> 2,3-Dihydrodipicolinate + H+ + 2 H2O | cytosol | - | AAK05718_1 | -
Dihydrodipicolinate reductase (NADPH) | 2,3-Dihydrodipicolinate + H+ + NADPH -> NADP+ + 2,3,4,5-Tetrahydrodipicolinate | cytosol | 1.3.1.26 | AAK05659_1 | -
Tetrahydrodipicolinate succinylase | H2O + Succinyl-CoA + 2,3,4,5-Tetrahydrodipicolinate -> CoA + N-Succinyl-2-L-amino-6-oxoheptanedioate | cytosol | 2.3.1.117 | AAK04379_1 | -
Succinyldiaminopimelate transaminase | 2-Oxoglutarate + N-Succinyl-LL-2,6-diaminoheptanedioate <-> L-Glutamate + N-Succinyl-2-L-amino-6-oxoheptanedioate | cytosol | 2.6.1.17 | - | -
Homoserine kinase | ATP + L-Homoserine -> ADP + H+ + O-Phospho-L-homoserine | cytosol | 2.7.1.39 | AAK05258_1 | -
Threonine synthase | H2O + O-Phospho-L-homoserine -> Phosphate + L-Threonine | cytosol | 4.2.3.1 | AAK06201_1 | -
Succinyl-diaminopimelate desuccinylase | H2O + N-Succinyl-LL-2,6-diaminoheptanedioate -> LL-2,6-Diaminoheptanedioate + Succinate | cytosol | 3.5.1.18 | AAK04662_1 or AAK04940_1 | -
Diaminopimelate epimerase | LL-2,6-Diaminoheptanedioate <-> Meso-2,6-Diaminoheptanedioate | cytosol | 5.1.1.7 | - | -
Diaminopimelate decarboxylase | Meso-2,6-Diaminoheptanedioate + H+ -> CO2 + L-Lysine | cytosol | 4.1.1.20 | AAK05382_1 | -